A KEGG organism pathway
Organism: Alkalibacter rhizosphaerae (Prokaryotes > Bacteria > Clostridia > Alkalibacter) (part 4 of 5)
Derived from the reference map by orthology, which does not show that the pathway is active here.

[Further reactions]
Trimethylamine <=> 2-(Methylthio)ethanesulfonate. Trimethylamine + Coenzyme M <=> 2-(Methylthio)ethanesulfonate + Dimethylamine (R09124, EC 2.1.1.250). Catalysed by trimethylamine---corrinoid protein Co-methyltransferase: J0B03_09840, J0B03_09850.
3-Aminopropanal <=> beta-Alanine. 3-Aminopropanal + NAD+ + H2O <=> beta-Alanine + NADH + H+ (R00904, EC 1.2.1.3). Catalysed by aldehyde dehydrogenase (NAD+): J0B03_08725, J0B03_10690.
L-Glutamate + L-Cysteine <=> gamma-L-Glutamyl-L-cysteine. ATP + L-Glutamate + L-Cysteine <=> ADP + Orthophosphate + gamma-L-Glutamyl-L-cysteine (R00894, EC 6.3.2.2). Catalysed by glutamate---cysteine ligase: J0B03_08750.
Decaprenol phosphate + UDP-N-acetyl-D-glucosamine <=> GlcNAc-pyrophosphoryldecaprenol. UDP-N-acetyl-D-glucosamine + Decaprenol phosphate <=> UMP + GlcNAc-pyrophosphoryldecaprenol (R12075, EC 2.7.8.35). Catalysed by UDP-GlcNAc:undecaprenyl-phosphate/decaprenyl-phosphate GlcNAc-1-phosphate transferase: J0B03_04315.
L-Arginine <=> Agmatine. L-Arginine <=> Agmatine + CO2 (R00566, EC 4.1.1.19). Catalysed by arginine decarboxylase: speA (J0B03_01815), J0B03_07070.
N4-Acetylaminobutanal <=> 4-Acetamidobutanoate. N4-Acetylaminobutanal + NAD+ + H2O <=> 4-Acetamidobutanoate + NADH + H+ (R05050, EC 1.2.1.3). Catalysed by aldehyde dehydrogenase (NAD+): J0B03_08725, J0B03_10690.
UDP-alpha-D-galactose <=> UDP-glucose. UDP-glucose <=> UDP-alpha-D-galactose (R00291, EC 5.1.3.2). Catalysed by UDP-glucose 4-epimerase: galE (J0B03_03735).
1-Acyl-sn-glycerol 3-phosphate <=> Phosphatidate. Phosphatidate + CoA <=> 1-Acyl-sn-glycerol 3-phosphate + Acyl-CoA (R02241, EC 2.3.1.51). Catalysed by 1-acyl-sn-glycerol-3-phosphate acyltransferase: J0B03_02140.
2,5-Dioxopentanoate <=> 2-Oxoglutarate. 2,5-Dioxopentanoate + NADP+ + H2O <=> 2-Oxoglutarate + NADPH + H+ (R00264, EC 1.2.1.3). Catalysed by aldehyde dehydrogenase (NAD+): J0B03_08725, J0B03_10690.
(S)-1-Pyrroline-5-carboxylate <=> L-Proline. L-Proline + NAD+ <=> (S)-1-Pyrroline-5-carboxylate + NADH + H+ (R01248, EC 1.5.1.2). Catalysed by pyrroline-5-carboxylate reductase: proC.
alpha-D-Glucose 6-phosphate <=> D-Glucose 1-phosphate. D-Glucose 1-phosphate <=> alpha-D-Glucose 6-phosphate (R00959, EC 5.4.2.2). Catalysed by phosphoglucomutase: J0B03_08190.
Benzyl alcohol <=> Benzaldehyde. Benzyl alcohol + NAD+ <=> Benzaldehyde + NADH + H+ (R01763, EC 1.1.1.90). Catalysed by aryl-alcohol dehydrogenase: J0B03_11565.
Phosphatidate <=> CDP-diacylglycerol. CTP + Phosphatidate <=> Diphosphate + CDP-diacylglycerol (R01799, EC 2.7.7.41). Catalysed by phosphatidate cytidylyltransferase: J0B03_01015.
L-Arogenate <=> L-Phenylalanine. L-Arogenate <=> L-Phenylalanine + H2O + CO2 (R00691, EC 4.2.1.51). Catalysed by chorismate mutase / prephenate dehydratase: J0B03_11205.
D-Mannose <=> D-Mannose 6-phosphate. ATP + D-Mannose <=> ADP + D-Mannose 6-phosphate (R01326, EC 2.7.1.1). Catalysed by hexokinase: J0B03_04490.
O-Acetyl-L-serine + Hydrogen sulfide <=> L-Cysteine. O-Acetyl-L-serine + Hydrogen sulfide <=> L-Cysteine + Acetate (R00897, EC 2.5.1.47). Catalysed by cysteine synthase: cysK (J0B03_08010).
CO <=> Acetyl-CoA. Acetyl-CoA + Tetrahydrosarcinapterin <=> CoA + 5-Methyl-H4SPT + CO (R10219). Catalysed by acetyl-CoA decarbonylase/synthase, CODH/ACS complex subunit delta: J0B03_11250; acetyl-CoA decarbonylase/synthase, CODH/ACS complex subunit gamma: J0B03_11255.
Ubiquinone + NADH + H+ => Ubiquinol + NAD+. Ubiquinone + NADH + H+ + 4 H+ <=> Ubiquinol + NAD+ + 4 H+ (R11945, EC 7.1.1.2). Catalysed by NADH-quinone oxidoreductase subunit E: nuoE (J0B03_01895), J0B03_03020; NADH-quinone oxidoreductase subunit F: nuoF (J0B03_01885), J0B03_02970; NADH-quinone oxidoreductase subunit G: J0B03_03010.
D-Ribose 5-phosphate <=> 5-Phospho-alpha-D-ribose 1-diphosphate. ATP + D-Ribose 5-phosphate <=> AMP + 5-Phospho-alpha-D-ribose 1-diphosphate (R01049, EC 2.7.6.1). Catalysed by ribose-phosphate pyrophosphokinase: J0B03_06225.
2-Oxoadipate <=> Glutaryl-CoA. 2-Oxoadipate + CoA + NAD+ <=> Glutaryl-CoA + CO2 + NADH + H+ (R01933, EC 1.2.1.-). Catalysed by dihydrolipoyl dehydrogenase: lpdA.
Malonyl-[acyl-carrier protein] + Hexadecanoyl-[acp] <=> 3-Oxostearoyl-[acp]. Hexadecanoyl-[acp] + Malonyl-[acyl-carrier protein] <=> 3-Oxostearoyl-[acp] + Acyl-carrier protein + CO2 (R07762, EC 2.3.1.179). Catalysed by 3-oxoacyl-[acyl-carrier-protein] synthase II: fabF.
3-Oxostearoyl-[acp] <=> (3R)-3-Hydroxyoctadecanoyl-[acyl-carrier protein]. 3-Oxostearoyl-[acp] + NADPH + H+ <=> (3R)-3-Hydroxyoctadecanoyl-[acyl-carrier protein] + NADP+ (R07763, EC 1.1.1.100). Catalysed by 3-oxoacyl-[acyl-carrier protein] reductase: fabG.
(3R)-3-Hydroxyoctadecanoyl-[acyl-carrier protein] <=> (2E)-Octadecenoyl-[acp]. (3R)-3-Hydroxyoctadecanoyl-[acyl-carrier protein] <=> (2E)-Octadecenoyl-[acp] + H2O (R07764, EC 2.3.1.-, 4.2.1.-). Catalysed by 3-hydroxyacyl-[acyl-carrier-protein] dehydratase: fabZ.
(2E)-Octadecenoyl-[acp] <=> Octadecanoyl-[acyl-carrier protein]. (2E)-Octadecenoyl-[acp] + NADH + H+ <=> Octadecanoyl-[acyl-carrier protein] + NAD+ (R07765, EC 1.3.1.9). Catalysed by enoyl-[acyl-carrier protein] reductase II: J0B03_08540.
Octanoic acid <=> [Lipoyl-carrier protein E2]-N6-octanoyl-L-lysine. ATP + Octanoic acid + Lipoyl-carrier protein E2 <=> [Lipoyl-carrier protein E2]-N6-octanoyl-L-lysine + AMP + Diphosphate (R12429, EC 6.3.1.20). Catalysed by lipoate---protein ligase: J0B03_11970.
CoA <=> Acyl-carrier protein. CoA + Apo-[acyl-carrier protein] <=> Adenosine 3',5'-bisphosphate + Acyl-carrier protein (R01625, EC 2.7.8.7). Catalysed by holo-[acyl-carrier protein] synthase: J0B03_10880.
Butanoyl-CoA <=> Acetoacetyl-CoA. Butanoyl-CoA + Acetoacetate <=> Butanoic acid + Acetoacetyl-CoA (R01365, EC 2.8.3.9). Catalysed by acetate CoA/acetoacetate CoA-transferase alpha subunit: atoD (J0B03_09565); acetate CoA/acetoacetate CoA-transferase beta subunit: J0B03_09560.
Acetoacetyl-CoA <=> Acetoacetate. Acetoacetyl-CoA + Acetate <=> Acetoacetate + Acetyl-CoA (R01359, EC 2.8.3.8). Catalysed by acetate CoA/acetoacetate CoA-transferase alpha subunit: atoD; acetate CoA/acetoacetate CoA-transferase beta subunit: J0B03_09560.
Acetoacetyl-CoA <=> (S)-3-Hydroxybutanoyl-CoA. (S)-3-Hydroxybutanoyl-CoA + NADP+ <=> Acetoacetyl-CoA + NADPH + H+ (R01976, EC 1.1.1.157). Catalysed by 3-hydroxybutyryl-CoA dehydrogenase: J0B03_09545.
Crotonoyl-CoA <=> Butanoyl-CoA. Butanoyl-CoA + NAD+ <=> Crotonoyl-CoA + NADH + H+ (R01171, EC 1.3.1.44). Catalysed by enoyl-[acyl-carrier protein] reductase / trans-2-enoyl-CoA reductase (NAD+): J0B03_08280.
Propanoyl-CoA <=> Propanoyl phosphate. Propanoyl-CoA + Orthophosphate <=> Propanoyl phosphate + CoA (R00921, EC 2.3.1.8). Catalysed by putative phosphotransacetylase: J0B03_02290.
L-Glutamate <=> L-Glutamine. L-Glutamine + H2O <=> L-Glutamate + Ammonia (R00256, EC 6.3.5.5). Catalysed by carbamoyl-phosphate synthase large subunit: carB; carbamoyl-phosphate synthase small subunit: J0B03_07995, carA.
L-Glutamate <=> D-Glutamate (R00260, EC 5.1.1.3). Catalysed by glutamate racemase: murI (J0B03_06300).
2-Oxoglutarate <=> L-Glutamate. 2 L-Glutamate + NADP+ <=> L-Glutamine + 2-Oxoglutarate + NADPH + H+ (R00114, EC 1.4.1.13). Catalysed by glutamate synthase (NADPH) large chain: gltB; glutamate synthase (NADPH) small chain: J0B03_02615, gltA.
(4R)-4-Hydroxy-2-oxoglutarate <=> L-erythro-4-Hydroxyglutamate. L-erythro-4-Hydroxyglutamate + 2-Oxoglutarate <=> (4R)-4-Hydroxy-2-oxoglutarate + L-Glutamate (R05052, EC 2.6.1.1). Catalysed by aspartate aminotransferase: J0B03_00540; aspartate aminotransferase: J0B03_03205.
Glycine <=> L-Threonine. L-Threonine <=> Glycine + Acetaldehyde (R00751, EC 4.1.2.48). Catalysed by threonine aldolase: ltaE (J0B03_00900).
Ammonia <=> Hydroxylamine. Ammonia + NAD+ + H2O <=> Hydroxylamine + NADH + H+ (R00143, EC 1.7.99.1). Catalysed by hydroxylamine reductase: hcp (J0B03_00380).
Acetate <=> Acetyl adenylate. ATP + Acetate <=> Diphosphate + Acetyl adenylate (R00316, EC 6.2.1.1). Catalysed by acetyl-CoA synthetase: J0B03_00205, acsA, acs.
Acetyl adenylate <=> Acetyl-CoA. Acetyl adenylate + CoA <=> AMP + Acetyl-CoA (R00236, EC 6.2.1.1). Catalysed by acetyl-CoA synthetase: J0B03_00205, acsA, acs.
Acetaldehyde <=> Acetate. Acetaldehyde + NAD+ + H2O <=> Acetate + NADH + H+ (R00710, EC 1.2.1.3). Catalysed by aldehyde dehydrogenase (NAD+): J0B03_08725, J0B03_10690.
Acetyl phosphate <=> Acetate. Acetyl phosphate + H2O <=> Acetate + Orthophosphate (R00317, EC 3.6.1.7). Catalysed by acylphosphatase: J0B03_00270, J0B03_06265.
Pyruvate <=> (S)-Lactate. (S)-Lactate + NAD+ <=> Pyruvate + NADH + H+ (R00703, EC 1.1.1.27). Catalysed by L-lactate dehydrogenase: J0B03_02855.
Pyruvate <=> L-Cysteine. L-Cysteine + H2O <=> Hydrogen sulfide + Pyruvate + Ammonia (R00782, EC 4.4.1.13). Catalysed by cysteine-S-conjugate beta-lyase: J0B03_08580.
L-Cystine <=> Thiocysteine. L-Cystine + H2O <=> Pyruvate + Ammonia + Thiocysteine (R02408, EC 4.4.1.13). Catalysed by cysteine-S-conjugate beta-lyase: J0B03_08580.
L-Cysteate <=> 3-Sulfopyruvate. L-Cysteate + 2-Oxoglutarate <=> 3-Sulfopyruvate + L-Glutamate (R02433, EC 2.6.1.1). Catalysed by aspartate aminotransferase: J0B03_00540; aspartate aminotransferase: J0B03_03205.
D-Alanine <=> D-Alanyl-D-alanine. ATP + 2 D-Alanine <=> ADP + Orthophosphate + D-Alanyl-D-alanine (R01150, EC 6.3.2.4). Catalysed by D-alanine-D-alanine ligase: J0B03_09950, J0B03_10155.
3-Sulfinylpyruvate <=> 3-Sulfino-L-alanine. 3-Sulfino-L-alanine + 2-Oxoglutarate <=> 3-Sulfinylpyruvate + L-Glutamate (R02619, EC 2.6.1.1). Catalysed by aspartate aminotransferase: J0B03_00540; aspartate aminotransferase: J0B03_03205.
L-Cysteine + [Enzyme]-cysteine <=> [Enzyme]-S-sulfanylcysteine. [Enzyme]-cysteine + L-Cysteine <=> [Enzyme]-S-sulfanylcysteine + L-Alanine (R07460, EC 2.8.1.7). Catalysed by cysteine desulfurase: nifS (J0B03_01595).
Mercaptopyruvate <=> L-Cysteine. L-Cysteine + 2-Oxoglutarate <=> Mercaptopyruvate + Glutamate (R00896, EC 2.6.1.1). Catalysed by aspartate aminotransferase: J0B03_00540; aspartate aminotransferase: J0B03_03205.
Phosphoenolpyruvate <=> Pyruvate. Nucleoside triphosphate + Pyruvate <=> NDP + Phosphoenolpyruvate (R02320, EC 2.7.1.40). Catalysed by pyruvate kinase: pyk.
Glycine <=> N,N-Dimethylglycine. 2 S-Adenosyl-L-methionine + Glycine <=> 2 S-Adenosyl-L-homocysteine + N,N-Dimethylglycine (R10060, EC 2.1.1.156). Catalysed by glycine/sarcosine N-methyltransferase: J0B03_04590.
L-Threonine O-3-phosphate <=> D-1-Aminopropan-2-ol O-phosphate. L-Threonine O-3-phosphate <=> D-1-Aminopropan-2-ol O-phosphate + CO2 (R06530, EC 4.1.1.81). Catalysed by threonine-phosphate decarboxylase: J0B03_01655.
2-Oxoglutarate <=> Succinyl-CoA. 2-Oxoglutarate + CoA + NAD+ <=> Succinyl-CoA + CO2 + NADH + H+ (R08549, EC 1.2.1.105). Catalysed by dihydrolipoyl dehydrogenase: lpdA.
Succinate semialdehyde <=> 2,4-Dihydroxyhept-2-enedioate. Succinate semialdehyde + Pyruvate <=> 2,4-Dihydroxyhept-2-enedioate (R01647, EC 4.1.2.52). Catalysed by 4-hydroxy-2-oxoheptanedioate aldolase: J0B03_07630.
(S)-Methylmalonate semialdehyde <=> Methylmalonate. (S)-Methylmalonate semialdehyde + NAD+ + H2O <=> Methylmalonate + NADH + H+ (R03869, EC 1.2.1.3). Catalysed by aldehyde dehydrogenase (NAD+): J0B03_08725, J0B03_10690.
L-Phenylalanine <=> N-Acetyl-L-phenylalanine. Acetyl-CoA + L-Phenylalanine <=> CoA + N-Acetyl-L-phenylalanine (R00693, EC 2.3.1.53). Catalysed by L-phenylalanine/L-methionine N-acetyltransferase: J0B03_02680.
L-Phenylalanine <=> 2-Phenylacetamide. L-Phenylalanine + Oxygen <=> 2-Phenylacetamide + CO2 (R00698, EC 1.11.1.21). Catalysed by catalase-peroxidase: katG (J0B03_00175).
Mandelonitrile <=> Prunasin. Prunasin + H2O <=> Mandelonitrile + D-Glucose (R02558, EC 3.2.1.21). Catalysed by beta-glucosidase: J0B03_03480, J0B03_08370.
Prunasin <=> Amygdalin. Prunasin + D-Glucose <=> Amygdalin + H2O (R02985, EC 3.2.1.21). Catalysed by beta-glucosidase: J0B03_03480, J0B03_08370.
Quercetin <=> Isoquercitrin. Isoquercitrin + H2O <=> Quercetin + beta-D-Glucose (R13065, EC 3.2.1.21). Catalysed by beta-glucosidase: J0B03_03480, J0B03_08370.
4-Coumaryl alcohol <=> p-Hydroxyphenyl lignin (R04007, EC 1.11.1.21). Catalysed by catalase-peroxidase: katG.
Coniferyl alcohol <=> Guaiacyl lignin (R02596, EC 1.11.1.21). Catalysed by catalase-peroxidase: katG.
Sinapyl alcohol <=> Syringyl lignin (R03919, EC 1.11.1.21). Catalysed by catalase-peroxidase: katG.
Glycerone phosphate <=> Methylglyoxal. Glycerone phosphate <=> Methylglyoxal + Orthophosphate (R01016, EC 4.2.3.3). Catalysed by methylglyoxal synthase: J0B03_00775.
D-Fructose 6-phosphate <=> D-Fructose 1,6-bisphosphate. Diphosphate + D-Fructose 6-phosphate <=> Orthophosphate + D-Fructose 1,6-bisphosphate (R00764, EC 2.7.1.90). Catalysed by ATP-dependent phosphofructokinase / diphosphate-dependent phosphofructokinase: J0B03_04995.
D-Ribulose 5-phosphate <=> D-Ribitol 5-phosphate. D-Ribitol 5-phosphate + NADP+ <=> D-Ribulose 5-phosphate + NADPH + H+ (R01525, EC 1.1.1.405). Catalysed by ribitol-5-phosphate 2-dehydrogenase (NADP+): J0B03_04325.
GTP <=> Guanosine 3'-diphosphate 5'-triphosphate. ATP + GTP <=> AMP + Guanosine 3'-diphosphate 5'-triphosphate (R00429, EC 2.7.6.5). Catalysed by GTP diphosphokinase / guanosine-3',5'-bis(diphosphate) 3'-diphosphatase: J0B03_01395.
Guanosine 3'-diphosphate 5'-triphosphate <=> Guanosine 3',5'-bis(diphosphate). Guanosine 3'-diphosphate 5'-triphosphate + H2O <=> Guanosine 3',5'-bis(diphosphate) + Orthophosphate (R03409, EC 3.6.1.11, 3.6.1.40). Catalysed by exopolyphosphatase / guanosine-5'-triphosphate,3'-diphosphate pyrophosphatase: J0B03_03375, J0B03_06125.
Guanosine 3',5'-bis(diphosphate) <=> GDP. Guanosine 3',5'-bis(diphosphate) + H2O <=> GDP + Diphosphate (R00336, EC 3.1.7.2). Catalysed by GTP diphosphokinase / guanosine-3',5'-bis(diphosphate) 3'-diphosphatase: J0B03_01395.
GDP <=> GTP. GTP + Pyruvate <=> GDP + Phosphoenolpyruvate (R00430, EC 2.7.1.40). Catalysed by pyruvate kinase: pyk.
Guanine <=> GMP. GMP + Diphosphate <=> Guanine + 5-Phospho-alpha-D-ribose 1-diphosphate (R01229, EC 2.4.2.22, 2.4.2.8). Catalysed by hypoxanthine phosphoribosyltransferase: hpt (J0B03_06090); xanthine phosphoribosyltransferase: J0B03_08355.
Xanthine <=> Xanthosine 5'-phosphate. Xanthosine 5'-phosphate + Diphosphate <=> Xanthine + 5-Phospho-alpha-D-ribose 1-diphosphate (R02142, EC 2.4.2.22, 2.4.2.8). Catalysed by hypoxanthine phosphoribosyltransferase: hpt; xanthine phosphoribosyltransferase: J0B03_08355.
Xanthosine <=> Xanthine. Xanthosine + Orthophosphate <=> Xanthine + alpha-D-Ribose 1-phosphate (R02297, EC 2.4.2.1). Catalysed by purine-nucleoside phosphorylase: deoD.
dGTP <=> dGMP. dGTP + H2O <=> dGMP + Diphosphate (R01855, EC 3.6.1.-). Catalysed by XTP/dITP diphosphohydrolase: rdgB (J0B03_09685).
dGTP <=> Deoxyguanosine. dGTP + H2O <=> Deoxyguanosine + Triphosphate (R01856, EC 3.1.5.1). Catalysed by dGTPase: J0B03_02015.
Deoxyguanosine <=> Guanine. Deoxyguanosine + Orthophosphate <=> Guanine + 2-Deoxy-D-ribose 1-phosphate (R01969, EC 2.4.2.1). Catalysed by purine-nucleoside phosphorylase: deoD.
Dihydrofolate <=> Folate. Dihydrofolate + NAD+ <=> Folate + NADH + H+ (R02235, EC 1.5.1.3). Catalysed by dihydrofolate reductase: J0B03_08220.
Folate <=> Tetrahydrofolate. Tetrahydrofolate + 2 NAD+ <=> Folate + 2 NADH + 2 H+ (R00937, EC 1.5.1.3). Catalysed by dihydrofolate reductase: J0B03_08220.
Folinic acid <=> 5,10-Methenyltetrahydrofolate. ATP + Folinic acid + H+ <=> ADP + Orthophosphate + 5,10-Methenyltetrahydrofolate (R02301, EC 6.3.3.2). Catalysed by 5-formyltetrahydrofolate cyclo-ligase: J0B03_11060.
Tetrahydrofolate <=> 10-Formyltetrahydrofolate. L-Methionyl-tRNA + 10-Formyltetrahydrofolate <=> Tetrahydrofolate + N-Formylmethionyl-tRNA (R03940, EC 2.1.2.9). Catalysed by methionyl-tRNA formyltransferase: J0B03_01250.
Tetrahydrofolate <=> 5,10-Methenyltetrahydrofolate. 5'-Phosphoribosylglycinamide + 5,10-Methenyltetrahydrofolate + H2O <=> 5'-Phosphoribosyl-N-formylglycinamide + Tetrahydrofolate (R04326, EC 2.1.2.2). Catalysed by phosphoribosylglycinamide formyltransferase 1: J0B03_06150.
Folate <=> Tetrahydrofolate. Tetrahydrofolate + 2 NADP+ <=> Folate + 2 NADPH + 2 H+ (R00940, EC 1.5.1.3). Catalysed by dihydrofolate reductase: J0B03_08220.
Dihydrofolate <=> Folate. Dihydrofolate + NADP+ <=> Folate + NADPH + H+ (R02236, EC 1.5.1.3). Catalysed by dihydrofolate reductase: J0B03_08220.
L-Methionine <=> Methanethiol. O-Acetyl-L-homoserine + Methanethiol <=> L-Methionine + Acetate (R00651, EC 2.5.1.49). Catalysed by O-acetylhomoserine (thiol)-lyase: J0B03_08995.
Adenosine <=> Adenine. Adenosine + Orthophosphate <=> Adenine + alpha-D-Ribose 1-phosphate (R01561, EC 2.4.2.1). Catalysed by purine-nucleoside phosphorylase: deoD; purine-nucleoside/S-methyl-5'-thioadenosine phosphorylase / adenosine deaminase: pgeF.
AMP <=> Adenine. AMP + Diphosphate <=> Adenine + 5-Phospho-alpha-D-ribose 1-diphosphate (R00190, EC 2.4.2.7). Catalysed by adenine phosphoribosyltransferase: J0B03_01400.
dATP <=> dADP. dATP + Pyruvate <=> dADP + Phosphoenolpyruvate (R01138, EC 2.7.1.40). Catalysed by pyruvate kinase: pyk.
dADP <=> dAMP. ATP + dAMP <=> ADP + dADP (R01547, EC 2.7.4.3). Catalysed by adenylate kinase: J0B03_06380.
Deoxyadenosine <=> Adenine. Deoxyadenosine + Orthophosphate <=> Adenine + 2-Deoxy-D-ribose 1-phosphate (R02557, EC 2.4.2.1). Catalysed by purine-nucleoside phosphorylase: deoD.
1-(5'-Phosphoribosyl)-5-amino-4-imidazolecarboxamide <=> 5-Amino-4-imidazolecarboxyamide. 1-(5'-Phosphoribosyl)-5-amino-4-imidazolecarboxamide + Diphosphate <=> 5-Amino-4-imidazolecarboxyamide + 5-Phospho-alpha-D-ribose 1-diphosphate (R04378, EC 2.4.2.7). Catalysed by adenine phosphoribosyltransferase: J0B03_01400.
Hypoxanthine <=> Deoxyinosine. Deoxyinosine + Orthophosphate <=> Hypoxanthine + 2-Deoxy-D-ribose 1-phosphate (R02748, EC 2.4.2.1). Catalysed by purine-nucleoside phosphorylase: deoD.
IMP <=> Hypoxanthine. IMP + Diphosphate <=> Hypoxanthine + 5-Phospho-alpha-D-ribose 1-diphosphate (R01132, EC 2.4.2.8). Catalysed by hypoxanthine phosphoribosyltransferase: hpt.
Dimethylallyl diphosphate <=> tRNA containing 6-isopentenyladenosine. Dimethylallyl diphosphate + tRNA adenine <=> Diphosphate + tRNA containing 6-isopentenyladenosine (R01122, EC 2.5.1.75). Catalysed by tRNA dimethylallyltransferase: miaA (J0B03_02095).
3-Methyl-2-oxobutanoic acid <=> L-Valine. L-Valine + Pyruvate <=> 3-Methyl-2-oxobutanoic acid + L-Alanine (R01215, EC 2.6.1.66). Catalysed by alanine-synthesizing transaminase: J0B03_11120.
D-Fructose <=> D-Fructose 6-phosphate. ATP + D-Fructose <=> ADP + D-Fructose 6-phosphate (R00760, EC 2.7.1.1). Catalysed by hexokinase: J0B03_04490.
D-Fructose 1-phosphate <=> Glycerone phosphate. D-Fructose 1-phosphate <=> Glycerone phosphate + D-Glyceraldehyde (R02568, EC 4.1.2.13). Catalysed by fructose-bisphosphate aldolase, class II: fba.
D-Fructose 1-phosphate <=> D-Fructose 1,6-bisphosphate. ATP + D-Fructose 1-phosphate <=> ADP + D-Fructose 1,6-bisphosphate (R13203, EC 2.7.1.56). Catalysed by 1-phosphofructokinase: pfkB (J0B03_04580).
D-Fructose <=> D-Fructose 1-phosphate. Protein N(pi)-phospho-L-histidine + D-Fructose <=> Protein histidine + D-Fructose 1-phosphate (R03232, EC 2.7.1.202). Catalysed by fructose PTS system EIIBC or EIIC component: J0B03_04570.
beta-D-Glucose <=> beta-D-Glucose 6-phosphate. ATP + beta-D-Glucose <=> ADP + beta-D-Glucose 6-phosphate (R01600, EC 2.7.1.1). Catalysed by hexokinase: J0B03_04490.
CTP <=> CMP. CTP + H2O <=> CMP + Diphosphate (R00515, EC 3.6.1.-). Catalysed by nucleoside triphosphate pyrophosphatase: maf (J0B03_08480), maf (J0B03_09245).
Cytidine <=> Uridine. Cytidine + H2O <=> Uridine + Ammonia (R01878, EC 3.5.4.5). Catalysed by cytidine deaminase: J0B03_11495.
Cytidine <=> Cytosine. Cytidine + Orthophosphate <=> Cytosine + alpha-D-Ribose 1-phosphate (R02296, EC 2.4.2.2). Catalysed by pyrimidine-nucleoside phosphorylase: J0B03_11420.
CMP <=> Cytidine. ATP + Cytidine <=> ADP + CMP (R00513, EC 2.7.1.48). Catalysed by uridine kinase: J0B03_09920.
CMP <=> Cytidine. UTP + Cytidine <=> UDP + CMP (R00516). Catalysed by uridine kinase: J0B03_09920.
CMP <=> Cytidine. GTP + Cytidine <=> GDP + CMP (R00517, EC 2.7.1.48). Catalysed by uridine kinase: J0B03_09920.
CMP <=> Cytidine. dATP + Cytidine <=> dADP + CMP (R01548). Catalysed by uridine kinase: J0B03_09920.
CMP <=> Cytidine. dGTP + Cytidine <=> dGDP + CMP (R02091). Catalysed by uridine kinase: J0B03_09920.
CMP <=> Cytidine. dCTP + Cytidine <=> dCDP + CMP (R02371). Catalysed by uridine kinase: J0B03_09920.
CMP <=> Cytidine. dUTP + Cytidine <=> dUDP + CMP (R02372). Catalysed by uridine kinase: J0B03_09920.
CDP <=> CMP. ATP + CMP <=> ADP + CDP (R00512, EC 2.7.4.25). Catalysed by CMP/dCMP kinase: J0B03_02145.
dCTP <=> dUTP. dCTP + H2O <=> dUTP + Ammonia (R02325, EC 3.5.4.13). Catalysed by dCTP deaminase: dcd (J0B03_00865).
dUDP <=> dUMP. ATP + dUMP <=> ADP + dUDP (R02098, EC 2.7.4.9). Catalysed by dTMP kinase: J0B03_07075.
dUMP <=> dCMP. dCMP + H2O <=> dUMP + Ammonia (R01663, EC 3.5.4.12). Catalysed by dCMP deaminase: J0B03_04430.
(S)-5-Amino-3-oxohexanoic acid <=> L-3-Aminobutyryl-CoA. (S)-5-Amino-3-oxohexanoic acid + Acetyl-CoA <=> L-3-Aminobutyryl-CoA + Acetoacetate (R10564, EC 2.3.1.247). Catalysed by 3-keto-5-aminohexanoate cleavage enzyme: J0B03_09535.
L-Serine <=> 5,10-Methylenetetrahydromethanopterin. L-Serine + 5,6,7,8-Tetrahydromethanopterin <=> 5,10-Methylenetetrahydromethanopterin + Glycine + H2O (R09099, EC 2.1.2.1). Catalysed by glycine hydroxymethyltransferase: J0B03_00910.
Uroporphyrinogen I <=> Coproporphyrinogen I. Uroporphyrinogen I <=> Coproporphyrinogen I + 4 CO2 (R04972, EC 4.1.1.37). Catalysed by uroporphyrinogen decarboxylase: J0B03_03965, J0B03_03975, J0B03_07610.
Hydroxyproline <=> L-1-Pyrroline-3-hydroxy-5-carboxylate. Hydroxyproline + NAD+ <=> L-1-Pyrroline-3-hydroxy-5-carboxylate + NADH + H+ (R03291, EC 1.5.1.2). Catalysed by pyrroline-5-carboxylate reductase: proC.
Hydroxyproline <=> L-1-Pyrroline-3-hydroxy-5-carboxylate. Hydroxyproline + NADP+ <=> L-1-Pyrroline-3-hydroxy-5-carboxylate + NADPH + H+ (R03293, EC 1.5.1.2). Catalysed by pyrroline-5-carboxylate reductase: proC.
alpha-D-Ribose 1-phosphate <=> D-Ribose 5-phosphate (R01057, EC 5.4.2.2, 5.4.2.7). Catalysed by phosphoglucomutase: J0B03_08190; phosphopentomutase: J0B03_02195.
UMP <=> UTP. UTP + H2O <=> UMP + Diphosphate (R00662, EC 3.6.1.-). Catalysed by nucleoside triphosphate pyrophosphatase: maf.
UMP <=> Uracil. UMP + Diphosphate <=> Uracil + 5-Phospho-alpha-D-ribose 1-diphosphate (R00966, EC 2.4.2.9). Catalysed by uracil phosphoribosyltransferase: upp (J0B03_04435); pyrimidine operon attenuation protein / uracil phosphoribosyltransferase: pyrR (J0B03_09135).
UMP <=> Uridine. UTP + Uridine <=> UDP + UMP (R00967). Catalysed by uridine kinase: J0B03_09920.
UMP <=> Uridine. GTP + Uridine <=> GDP + UMP (R00968, EC 2.7.1.48). Catalysed by uridine kinase: J0B03_09920.
UMP <=> Uridine. ITP + Uridine <=> IDP + UMP (R00970). Catalysed by uridine kinase: J0B03_09920.
UMP <=> Uridine. dGTP + Uridine <=> dGDP + UMP (R01880). Catalysed by uridine kinase: J0B03_09920.
UMP <=> Uridine. dTTP + Uridine <=> dTDP + UMP (R02097). Catalysed by uridine kinase: J0B03_09920.
UMP <=> Uridine. dCTP + Uridine <=> dCDP + UMP (R02327). Catalysed by uridine kinase: J0B03_09920.
UMP <=> Uridine. dUTP + Uridine <=> dUDP + UMP (R02332). Catalysed by uridine kinase: J0B03_09920.
Thiamin diphosphate <=> Thiamin monophosphate. Thiamin diphosphate + H2O <=> Thiamin monophosphate + Orthophosphate (R00615, EC 3.6.1.-). Catalysed by ribosome biogenesis GTPase / thiamine phosphate phosphatase: rsgA.
Thiamin diphosphate <=> Thiamin triphosphate. Thiamin diphosphate + ADP <=> Thiamin triphosphate + AMP (R11319, EC 2.7.4.3). Catalysed by adenylate kinase: J0B03_06380.
Carboxynorspermidine <=> Norspermidine. Carboxynorspermidine <=> Norspermidine + CO2 (R09082, EC 4.1.1.96). Catalysed by carboxynorspermidine decarboxylase: nspC (J0B03_01845).
L-Aspartate 4-semialdehyde <=> L-Homocysteine. Hydrogen sulfide + L-Aspartate 4-semialdehyde + 2 Reduced ferredoxin + 2 H+ <=> L-Homocysteine + H2O + 2 Oxidized ferredoxin (R12505, EC 2.8.1.16). Catalysed by L-aspartate semialdehyde sulfurtransferase: J0B03_00425; L-aspartate semialdehyde sulfurtransferase ferredoxin: J0B03_00420.
meso-2,6-Diaminoheptanedioate <=> UDP-N-acetylmuramoyl-L-alanyl-gamma-D-glutamyl-meso-2,6-diaminopimelate. ATP + UDP-N-acetylmuramoyl-L-alanyl-D-glutamate + meso-2,6-Diaminoheptanedioate <=> ADP + Orthophosphate + UDP-N-acetylmuramoyl-L-alanyl-gamma-D-glutamyl-meso-2,6-diaminopimelate (R02788, EC 6.3.2.13). Catalysed by UDP-N-acetylmuramoyl-L-alanyl-D-glutamate--2,6-diaminopimelate ligase: J0B03_02260.
UDP-N-acetylmuramoyl-L-alanyl-gamma-D-glutamyl-meso-2,6-diaminopimelate <=> UDP-N-acetylmuramoyl-L-alanyl-D-glutamyl-6-carboxy-L-lysyl-D-alanyl-D-alanine. ATP + UDP-N-acetylmuramoyl-L-alanyl-gamma-D-glutamyl-meso-2,6-diaminopimelate + D-Alanyl-D-alanine <=> ADP + Orthophosphate + UDP-N-acetylmuramoyl-L-alanyl-D-glutamyl-6-carboxy-L-lysyl-D-alanyl-D-alanine (R04617, EC 6.3.2.10). Catalysed by UDP-N-acetylmuramoyl-tripeptide--D-alanyl-D-alanine ligase: J0B03_02255.
UDP-N-acetylmuramoyl-L-alanyl-D-glutamyl-6-carboxy-L-lysyl-D-alanyl-D-alanine <=> Undecaprenyl-diphospho-N-acetylmuramoyl-L-alanyl-D-glutamyl-meso-2,6-diaminopimeloyl-D-alanyl-D-alanine. UDP-N-acetylmuramoyl-L-alanyl-D-glutamyl-6-carboxy-L-lysyl-D-alanyl-D-alanine + di-trans,poly-cis-Undecaprenyl phosphate <=> UMP + Undecaprenyl-diphospho-N-acetylmuramoyl-L-alanyl-D-glutamyl-meso-2,6-diaminopimeloyl-D-alanyl-D-alanine (R05630, EC 2.7.8.13). Catalysed by phospho-N-acetylmuramoyl-pentapeptide-transferase: J0B03_02250.
Undecaprenyl-diphospho-N-acetylmuramoyl-L-alanyl-D-glutamyl-meso-2,6-diaminopimeloyl-D-alanyl-D-alanine <=> Undecaprenyl-diphospho-N-acetylmuramoyl-(N-acetylglucosamine)-L-alanyl-D-glutamyl-meso-2,6-diaminopimeloyl-D-alanyl-D-alanine. Undecaprenyl-diphospho-N-acetylmuramoyl-L-alanyl-D-glutamyl-meso-2,6-diaminopimeloyl-D-alanyl-D-alanine + UDP-N-acetyl-alpha-D-glucosamine <=> Undecaprenyl-diphospho-N-acetylmuramoyl-(N-acetylglucosamine)-L-alanyl-D-glutamyl-meso-2,6-diaminopimeloyl-D-alanyl-D-alanine + UDP (R05032, EC 2.4.1.227). Catalysed by UDP-N-acetylglucosamine--N-acetylmuramyl-(pentapeptide) pyrophosphoryl-undecaprenol N-acetylglucosamine transferase: murG (J0B03_02235).
Cellobiose <=> D-Glucose. Cellobiose + H2O <=> 2 D-Glucose (R00306, EC 3.2.1.21). Catalysed by beta-glucosidase: J0B03_03480, J0B03_08370.
Cellodextrin <=> Cellobiose. Cellodextrin + (n-2) H2O <=> (n-2) D-Glucose + Cellobiose (R02887, EC 3.2.1.21). Catalysed by beta-glucosidase: J0B03_03480, J0B03_08370.
beta-D-Glucoside <=> D-Glucose. beta-D-Glucoside + H2O <=> D-Glucose + ROH (R03527, EC 3.2.1.21). Catalysed by beta-glucosidase: J0B03_03480, J0B03_08370.
D-Glucuronolactone <=> D-Glucarate. D-Glucuronolactone + NAD+ + 2 H2O <=> D-Glucarate + NADH + H+ (R02957, EC 1.2.1.3). Catalysed by aldehyde dehydrogenase (NAD+): J0B03_08725, J0B03_10690.
3-Dehydro-L-gulonate <=> (4R,5S)-4,5,6-Trihydroxy-2,3-dioxohexanoate. 3-Dehydro-L-gulonate + NAD+ <=> (4R,5S)-4,5,6-Trihydroxy-2,3-dioxohexanoate + NADH + H+ (R02637, EC 1.1.1.130). Catalysed by 3-dehydro-L-gulonate 2-dehydrogenase: yiaK (J0B03_03745), yiaK (J0B03_03860).
3-Dehydro-L-gulonate <=> (4R,5S)-4,5,6-Trihydroxy-2,3-dioxohexanoate. 3-Dehydro-L-gulonate + NADP+ <=> (4R,5S)-4,5,6-Trihydroxy-2,3-dioxohexanoate + NADPH + H+ (R02639, EC 1.1.1.130). Catalysed by 3-dehydro-L-gulonate 2-dehydrogenase: yiaK.
Adenosyl cobyrinate hexaamide <=> Adenosyl cobinamide. Adenosyl cobyrinate hexaamide + (R)-1-Aminopropan-2-ol <=> Adenosyl cobinamide + H2O (R05226, EC 3.5.1.90). Catalysed by adenosylcobinamide hydrolase: J0B03_06030.
Indole-3-acetaldehyde <=> Indole-3-acetate. Indole-3-acetaldehyde + NAD+ + H2O <=> Indole-3-acetate + NADH + H+ (R02678, EC 1.2.1.3). Catalysed by aldehyde dehydrogenase (NAD+): J0B03_08725, J0B03_10690.
Formylanthranilate <=> Anthranilate. Formylanthranilate + H2O <=> Formate + Anthranilate (R00988, EC 3.5.1.9). Catalysed by arylformamidase: J0B03_00620.
3-Hydroxyanthranilate <=> Cinnavalininate. 2 3-Hydroxyanthranilate + 4 Oxygen <=> Cinnavalininate + 2 Superoxide + 2 Hydrogen peroxide + 2 H+ (R02670, EC 1.11.1.21). Catalysed by catalase-peroxidase: katG.
Nicotinate D-ribonucleotide <=> Nicotinate. Nicotinate D-ribonucleotide + Diphosphate + ADP + Orthophosphate <=> Nicotinate + 5-Phospho-alpha-D-ribose 1-diphosphate + ATP + H2O + H+ (R01724, EC 6.3.4.21). Catalysed by nicotinate phosphoribosyltransferase: J0B03_08180.
Nicotinate D-ribonucleotide <=> Deamino-NAD+. Deamino-NAD+ + H2O <=> AMP + Nicotinate D-ribonucleotide (R03004, EC 3.6.1.22). Catalysed by NAD+ diphosphatase: nudC (J0B03_00160).
Nicotinate D-ribonucleoside <=> Nicotinate. Nicotinate D-ribonucleoside + Orthophosphate <=> Nicotinate + alpha-D-Ribose 1-phosphate + H+ (R02295, EC 2.4.2.1). Catalysed by purine-nucleoside phosphorylase: deoD.
NAD+ <=> NADP+. ATP + NAD+ <=> ADP + NADP+ (R00104, EC 2.7.1.23). Catalysed by NAD+ kinase: J0B03_02305.
NAD+ <=> Nicotinamide. NAD+ + Histone N6-acetyl-L-lysine + H2O <=> Nicotinamide + Histone-L-lysine + O-Acetyl-ADP-ribose + H+ (R10633, EC 2.3.1.286). Catalysed by NAD-dependent protein deacetylase/lipoamidase: J0B03_08070.
NAD+ <=> Nicotinamide. NAD+ + Protein N6-acetyl-L-lysine + H2O <=> Nicotinamide + Protein lysine + O-Acetyl-ADP-ribose + H+ (R10634, EC 2.3.1.286). Catalysed by NAD-dependent protein deacetylase/lipoamidase: J0B03_08070.
dGDP <=> dGTP. dGTP + Pyruvate <=> dGDP + Phosphoenolpyruvate (R01858, EC 2.7.1.40). Catalysed by pyruvate kinase: pyk.
dGDP <=> dGMP. ATP + dGMP <=> ADP + dGDP (R02090, EC 2.7.4.8). Catalysed by guanylate kinase: gmk.
dCDP <=> dCMP. ATP + dCMP <=> ADP + dCDP (R01665, EC 2.7.4.25). Catalysed by CMP/dCMP kinase: J0B03_02145.
L-Alanine <=> D-Alanine (R00401, EC 5.1.1.1). Catalysed by alanine racemase: alr (J0B03_07805).
Formylmethanofuran <=> Formate. Formylmethanofuran + H2O <=> Formate + Methanofuran (R08060, EC 1.2.7.12). Catalysed by formylmethanofuran dehydrogenase subunit E: J0B03_01515.
L-Citrulline <=> L-Arginine. L-Arginine + H2O <=> L-Citrulline + Ammonia (R00552, EC 3.5.3.6). Catalysed by arginine deiminase: J0B03_07925.
5-Guanidino-2-oxopentanoate <=> 4-Guanidinobutanal. 5-Guanidino-2-oxopentanoate <=> 4-Guanidinobutanal + CO2 (R03178, EC 4.1.1.75). Catalysed by 5-guanidino-2-oxopentanoate decarboxylase: J0B03_10680.
Indole <=> L-Tryptophan. L-Serine + Indole <=> L-Tryptophan + H2O (R00674, EC 4.2.1.20). Catalysed by tryptophan synthase beta chain: J0B03_03200.

Name of this pathway: Metabolic pathways - Alkalibacter rhizosphaerae
KEGG pathway alka01100
